# Cardiolipin Biosynthesis CL(22:5(7Z,10Z,13Z,16Z,19Z)/14:0/22:5(7Z,10Z,13Z,16Z,19Z)/22:5(7Z,10Z,13Z,16Z,19Z)) (SMP0673776)

Organism: Rattus norvegicus
Category: Metabolite Pathway / Metabolic

## Summary
Cardiolipin (CL) is an important component of the inner mitochondrial membrane where it constitutes about 20% of the total lipid composition. It is essential for the optimal function of numerous enzymes that are involved in mitochondrial energy metabolism (Wikipedia). Cardiolipin biosynthesis occurs mainly in the mitochondria, but there also exists an alternative synthesis route for CDP-diacylglycerol that takes place in the endoplasmic reticulum. This second route may supplement this pathway. All membrane-localized enzymes are coloured dark green in the image. First, dihydroxyacetone phosphate (or glycerone phosphate) from glycolysis is used by the cytosolic enzyme glycerol-3-phosphate dehydrogenase [NAD(+)] to synthesize sn-glycerol 3-phosphate. Second, the mitochondrial outer membrane enzyme glycerol-3-phosphate acyltransferase esterifies an acyl-group to the sn-1 position of sn-glycerol 3-phosphate to form 1-acyl-sn-glycerol 3-phosphate (lysophosphatidic acid or LPA). Third, the enzyme 1-acyl-sn-glycerol-3-phosphate acyltransferase converts LPA into phosphatidic acid (PA or 1,2-diacyl-sn-glycerol 3-phosphate) by esterifying an acyl-group to the sn-2 position of the glycerol backbone. PA is then transferred to the inner mitochondrial membrane to continue cardiolipin synthesis. Fourth, magnesium-dependent phosphatidate cytidylyltransferase catalyzes the conversion of PA into CDP-diacylglycerol. Fifth, CDP-diacylglycerol--glycerol-3-phosphate 3-phosphatidyltransferase synthesizes phosphatidylglycerophosphate (PGP). Sixth, phosphatidylglycerophosphatase and protein-tyrosine phosphatase dephosphorylates PGP to form phosphatidylglycerol (PG). Last, cardiolipin synthase catalyzes the synthesis of cardiolipin by transferring a phosphatidyl group from a second CDP-diacylglycerol to PG. It requires a divalent metal cation cofactor.

## References
PMID 15057822, PMID 22673903, PMID 15489334, PMID 15632090